bin_026 (David-Lee86/min-com-choc): D-apionate degradation I (xylose isomerase family decarboxylase)
Organism: an organism or community that the file does not name
5 reactions and 3 genes.

- D-apionate + NAD+ -> 3-oxoisoapionate + NADH + H+ in the cytosol. RXN-20933, no gene assigned.
- 3-oxoisoapionate + H+ -> L-erythrulose + CO2 in the cytosol. RXN-20937, no gene assigned.
- L-erythrulose + ATP -> L-erythrulose 1-phosphate + ADP + H+ in the cytosol. RXN-17765, no gene assigned.
- L-erythrulose 1-phosphate -> D-erythrulose 4-phosphate in the cytosol. RXN-17772, encoded by (bin_026_contig84_14877_15059_+) or (bin_026_contig84_14408_14569_+).
- D-erythrulose 4-phosphate -> D-erythrose 4-phosphate in the cytosol. RXN-17762, encoded by bin_026_contig84_9357_9815_-.